One subsystem of M11_S154.asm1 (Gibbons-Lab/2023_cdiff_venturelli), a genome-scale metabolic model of an organism or community that the file does not name: 13 reactions and 16 genes.
The model file names no subsystems; reactions are grouped by the subsystem or pathway that their identifiers have in BiGG, VMH, KEGG or MetaCyc, so a group may be only a fragment of its pathway.

reaction | equation | compartment | EC | gene rule | PMID
ASLP | L-Aspartate + CO2 + Ammonium <-> N-Carbamoyl-L-aspartate + H2O + 2 H+ | cytosol | - | M11_S154_k141_71_33 | -
Formimidoyltransferase cyclodeaminase | N-Formimidoyl-L-glutamate + 5,6,7,8-Tetrahydrofolate -> 5-Formiminotetrahydrofolate + L-Glutamate | cytosol | 2.1.2.5, 4.3.1.4 | - | -
Histidinol-phosphate transaminase | L-Glutamate + 3-(Imidazol-4-yl)-2-oxopropyl phosphate -> 2-Oxoglutarate + L-Histidinol phosphate | cytosol | 2.6.1.9 | M11_S154_k141_131_56 or M11_S154_k141_39_51 or M11_S154_k141_48_54 | -
Histidinol-phosphatase | H2O + L-Histidinol phosphate -> L-Histidinol + Phosphate | cytosol | 3.1.3.15 | M11_S154_k141_108_37 or M11_S154_k141_23_135 | -
Histidinol dehydrogenase step (Histidinal forming) | L-Histidinol + NAD+ <-> H+ + L-histidinal + NADH | cytosol | - | M11_S154_k141_69_84 | -
Histidinol dehydrogenase (histidine forming) | H2O + L-histidinal + NAD+ -> 2 H+ + L-Histidine + NADH | cytosol | - | M11_S154_k141_69_84 | -
Phosphoribosylpyrophosphate synthetase | ATP + Alpha-D-Ribose 5-phosphate <-> AMP + H+ + 5-Phospho-alpha-D-ribose 1-diphosphate | cytosol | 2.7.6.1 | M11_S154_k141_152_101 | -
ATP phosphoribosyltransferase | ATP + 5-Phospho-alpha-D-ribose 1-diphosphate -> Diphosphate + 1-(5-Phosphoribosyl)-ATP | cytosol | 2.4.2.17 | M11_S154_k141_48_52 and M11_S154_k141_48_53 | -
Phosphoribosyl-ATP pyrophosphatase | H2O + 1-(5-Phosphoribosyl)-ATP -> H+ + Diphosphate + 1-(5-Phosphoribosyl)-AMP | cytosol | 3.6.1.31 | M11_S154_k141_152_84 or M11_S154_k141_48_59 | -
Phosphoribosyl-AMP cyclohydrolase | H2O + 1-(5-Phosphoribosyl)-AMP -> 1-(5-Phosphoribosyl)-5-[(5-phosphoribosylamino)methylideneamino]imidazole-4-carboxamide | cytosol | 3.5.4.19 | M11_S154_k141_48_59 | -
1-(5-phosphoribosyl)-5-[(5-phosphoribosylamino)methylideneamino)imidazole-4-carboxamide isomerase | 1-(5-Phosphoribosyl)-5-[(5-phosphoribosylamino)methylideneamino]imidazole-4-carboxamide <-> 5-[(5-phospho-1-deoxyribulos-1-ylamino)methylideneamino]-1-(5-phosphoribosyl)imidazole-4-carboxamide | cytosol | 5.3.1.16 | M11_S154_k141_48_57 | -
Imidazole-glycerol-3-phosphate synthase | L-Glutamine + 5-[(5-phospho-1-deoxyribulos-1-ylamino)methylideneamino]-1-(5-phosphoribosyl)imidazole-4-carboxamide -> 5-Amino-1-(5-Phospho-D-ribosyl)imidazole-4-carboxamide + D-erythro-1-(Imidazol-4-yl)glycerol 3-phosphate + L-Glutamate + H+ | cytosol | 2.4.2.-, 4.1.3.- | M11_S154_k141_48_56 and M11_S154_k141_48_58 | -
Imidazoleglycerol-phosphate dehydratase | D-erythro-1-(Imidazol-4-yl)glycerol 3-phosphate -> H2O + 3-(Imidazol-4-yl)-2-oxopropyl phosphate | cytosol | 4.2.1.19 | M11_S154_k141_48_55 | -

Genes: M11_S154_k141_71_33, M11_S154_k141_48_52, M11_S154_k141_48_53, M11_S154_k141_69_84, M11_S154_k141_108_37, M11_S154_k141_23_135, M11_S154_k141_131_56, M11_S154_k141_39_51, M11_S154_k141_48_54, M11_S154_k141_48_56, M11_S154_k141_48_58, M11_S154_k141_48_55, M11_S154_k141_48_59, M11_S154_k141_152_84, M11_S154_k141_48_57, M11_S154_k141_152_101

Subsystem: Histidine metabolism